Peptidoglycan biosynthesis in Streptomyces noursei
Subsystem of KBase model GCF_000695235.1, a genome-scale metabolic model of Streptomyces noursei. It holds 7 reactions and 6 genes.
The model file names no subsystems; reactions are grouped by the subsystem or pathway that their identifiers have in BiGG, VMH, KEGG or MetaCyc, so a group may be only a fragment of its pathway.

1. Undecaprenyl-diphosphate phosphohydrolase (rxn03901_c0), EC 3.6.1.27
   H2O + Bactoprenyl diphosphate => Phosphate + 2 H+ + Undecaprenylphosphate  (cytosol)

2. UDPMurAc(oyl-L-Ala-D-gamma-Glu-L-Lys-D-Ala-D-Ala):undecaprenyl-phosphate phospho-N-acetylmuramoyl-pentapeptide-transferase (rxn03903_c0), EC 2.7.8.13
   Undecaprenylphosphate + UDPMurAc(oyl-L-Ala-D-gamma-Glu-L-Lys-D-Ala-D-Ala) <=> UMP + MurAc(oyl-L-Ala-D-gamma-Glu-L-Lys-D-Ala-D-Ala)-diphospho- undecaprenol  (cytosol)
   Genes: DC74_RS12555

3. UDP-N-acetylmuramoyl-L-alanyl-gamma-D-glutamyl-meso-2,6-diaminopimeloyl-D-alanyl-D-alanine:undecaprenyl-phosphate phospho-N-acetylmuramoyl-pentapeptide-transferase (rxn03904_c0), EC 2.7.8.13
   Undecaprenylphosphate + UDP-N-acetylmuramoyl-L-alanyl-D-glutamyl-6-carboxy-L-lysyl-D-alanyl- D-alanine <=> UMP + Undecaprenyl-diphospho-N-acetylmuramoyl-L-alanyl-D-glutamyl-meso-2-6-diaminopimeloyl-D-alanyl-D-alanine  (cytosol)
   Genes: DC74_RS12555

4. UDP-N-acetyl-D-glucosamine:undecaprenyl-diphospho-N-acetylmuramoyl-L-alanyl-gamma-D-glutamyl-meso-2,6-diaminopimeloyl-D-alanyl-D-alanine 4-beta-N-acetylglucosaminlytransferase (rxn03408_c0), EC 2.4.1.227
   UDP-N-acetylglucosamine + Undecaprenyl-diphospho-N-acetylmuramoyl-L-alanyl-D-glutamyl-meso-2-6-diaminopimeloyl-D-alanyl-D-alanine <=> UDP + Undecaprenyl-diphospho-N-acetylmuramoyl--N-acetylglucosamine-L-ala-D-glu-meso-2-6-diaminopimeloyl-D-ala-D-ala  (cytosol)
   Genes: DC74_RS12540 and DC74_RS27230 and DC74_RS02885

5. Undecaprenyl-diphospho-N-acetylmuramoyl-(N-acetylglucosamine)- (rxn03409_c0), EC 6.3.1.2
   ATP + NH3 + Undecaprenyl-diphospho-N-acetylmuramoyl--N-acetylglucosamine-L-ala-D-glu-meso-2-6-diaminopimeloyl-D-ala-D-ala => ADP + Phosphate + H+ + Undecaprenyl-diphospho-N-acetylmuramoyl-(N-acetylglucosamine)-L-alanyl-D-glutaminyl-meso-2,6-diaminopimeloyl-D-alanyl-D-alanine  (cytosol)
   Genes: DC74_RS13130 and DC74_RS13290

6. UDP-N-acetyl-D-glucosamine:N-acetyl-alpha-D-muramyl(oyl-L-Ala-gamma-D-Glu-L-Lys-D-Ala-D-Ala)-diphosphoundecaprenol 4-beta-N-acetylglucosaminlytransferase (rxn03933_c0), EC 2.4.1.227
   UDP-N-acetylglucosamine + MurAc(oyl-L-Ala-D-gamma-Glu-L-Lys-D-Ala-D-Ala)-diphospho- undecaprenol <=> UDP + Undecaprenyl-diphospho-N-acetylmuramoyl-(N-acetylglucosamine)-L-alanyl-gamma-D-glutamyl-L-lysyl-D-alanyl-D-alanine  (cytosol)
   Genes: DC74_RS12540 and DC74_RS27230 and DC74_RS02885

7. Undecaprenyl-diphospho-N-acetylmuramoyl-(N-acetylglucosamine)-L-alanyl-gamma-D-glutamyl-L-lysyl-D-alanyl-D-alanine:ammonia ligase (ADP-forming) (rxn03407_c0), EC 6.3.5.-
   ATP + NH3 + Undecaprenyl-diphospho-N-acetylmuramoyl-(N-acetylglucosamine)-L-alanyl-gamma-D-glutamyl-L-lysyl-D-alanyl-D-alanine => ADP + Phosphate + H+ + Undecaprenyl-diphospho-N-acetylmuramoyl-(N-acetylglucosamine)-L-alanyl-D-isoglutaminyl-L-lysyl-D-alanyl-D-alanine  (cytosol)
   Genes: DC74_RS13130 and DC74_RS13290